Published model iJO1366: genome-scale metabolic model of Escherichia coli str. K-12 substr. MG1655

The model has 2583 reactions, 1805 metabolites and 1366 genes. Metabolites by compartment: cytoplasm 1039, periplasm 442, extracellular 324.
The model file names no subsystems; reactions are grouped by the subsystem or pathway that their identifiers have in BiGG, VMH, KEGG or MetaCyc, so a group may be only a fragment of its pathway.

Subsystems (reactions, genes):
- Exchange and demand reactions: 324, 0
- Transport, Inner Membrane: 321, 247
- Transport, Outer Membrane Porin: 268, 7
- Glycerophospholipid metabolism: 248, 26
- Cofactor and Prosthetic Group Biosynthesis: 218, 178
- Alternate Carbon Metabolism: 194, 178
- Nucleotide Salvage Pathway: 139, 77
- Cell Envelope Biosynthesis: 134, 53
- Inorganic Ion Transport and Metabolism: 112, 82
- Lipopolysaccharide Biosynthesis / Recycling: 71, 56
- Oxidative Phosphorylation: 48, 94
- Transport, Outer Membrane: 45, 24
- Membrane Lipid Metabolism: 41, 15
- Arginine and proline metabolism: 40, 41
- Murein Recycling: 38, 29
- Purine and Pyrimidine Biosynthesis: 25, 22
- Tyrosine, Tryptophan, and Phenylalanine Metabolism: 23, 24
- tRNA charging: 22, 24
- Glycolysis / Gluconeogenesis: 22, 33
- Threonine and Lysine Metabolism: 17, 18
- Valine, leucine, and isoleucine metabolism: 16, 15
- Nitrogen metabolism: 15, 19
- Methionine Metabolism: 15, 15
- Murein Biosynthesis: 15, 10
- Citric Acid Cycle: 14, 22
- Glycine and Serine Metabolism: 14, 15
- Cysteine Metabolism: 12, 23
- Pentose phosphate pathway: 12, 15
- Reactions with no subsystem: 10, 15
- Pyruvate metabolism: 10, 39
- Histidine metabolism: 10, 9
- Methylglyoxal Metabolism: 9, 8
- Transport: 9, 10
- Alanine and Aspartate Metabolism: 9, 12
- Folate Metabolism: 9, 10
- Anaplerotic Reactions: 8, 10
- Transport, periplasmatic: 7, 2
- Intracellular demand: 6, 0
- Glutamate metabolism: 6, 11
- Glyoxylate Metabolism: 4, 4
- Alternate Carbon: 2, 1
- Biomass and maintenance functions: 2, 2
- ROS Detoxification: 2, 4
- Respiration: 2, 1
- Glycine, serine, alanine, and threonine metabolism: 2, 2
- Benzoate degradation: 1, 1
- Glycine, serine and threonine metabolism: 1, 1
- Alternate Carbon and Nitrogen source, Amines and Polyamines Metabolism: 1, 1
- Other Amino Acid Metabolism: 1, 1
- Sulfite metabolism: 1, 1
- Iron uptake and metabolism: 1, 3
- Glutathione metabolism: 1, 1
- Butanoate metabolism: 1, 2
- Ubiquinone and other terpenoid-quinone biosynthesis: 1, 1
- Selenoamino acid metabolism: 1, 1
- Sulfur metabolism: 1, 2
- Cofactor and Prosthetic Group Metabolism: 1, 4
- Nucleotides and nucleic acids: 1, 0

Biomass reaction E. coli biomass objective function (iJO1366) - WT - with 53.95 GAM estimate: 0.000223 10-Formyltetrahydrofolate [cytoplasm] + 0.000223 2-Demethylmenaquinol 8 [cytoplasm] + 2.5e-05 [2Fe-2S] iron-sulfur cluster [cytoplasm] + 0.000248 [4Fe-4S] iron-sulfur cluster [cytoplasm] + 0.000223 5-Methyltetrahydrofolate [cytoplasm] + 0.000279 Acetyl-CoA [cytoplasm] + 0.000223 Adenosylcobalamin [cytoplasm] + 0.499149 L-Alanine [cytoplasm] + 0.000223 S-Adenosyl-L-methionine [cytoplasm] + 0.28742 L-Arginine [cytoplasm] + 0.234232 L-Asparagine [cytoplasm] + 0.234232 L-Aspartate [cytoplasm] + 54.12 ATP [cytoplasm] + 0.000116 bis-molybdopterin guanine dinucleotide [cytoplasm] + 2e-06 Biotin [cytoplasm] + 0.004952 Calcium [cytoplasm] + 0.000223 chorismate [cytoplasm] + 0.004952 Chloride [cytoplasm] + 0.002944 cardiolipin (tetrahexadecanoyl, n-C16:0) [periplasm] + 0.00229 cardiolipin (tetrahexadec-9-enoyl, n-C16:1) [periplasm] + 0.00118 cardiolipin (tetraoctadec-11-enoyl, n-C18:1) [periplasm] + 0.000168 Coenzyme A [cytoplasm] + 2.4e-05 Co2+ [cytoplasm] + 0.008151 core oligosaccharide lipid A [extracellular] + 0.129799 CTP [cytoplasm] + 0.000674 Cu2+ [cytoplasm] + 0.088988 L-Cysteine [cytoplasm] + 0.024805 dATP [cytoplasm] + 0.025612 dCTP [cytoplasm] + 0.025612 dGTP [cytoplasm] + 0.024805 dTTP [cytoplasm] + 0.000223 Enterochelin [cytoplasm] + 0.000223 Flavin adenine dinucleotide oxidized [cytoplasm] + 0.006388 Fe2+ [cytoplasm] + 0.007428 Fe3+ [cytoplasm] + 0.255712 L-Glutamine [cytoplasm] + 0.255712 L-Glutamate [cytoplasm] + 0.595297 Glycine [cytoplasm] + 0.154187 Glycogen [cytoplasm] + 0.000223 Reduced glutathione [cytoplasm] + 0.209121 GTP [cytoplasm] + 48.7529 H2O [cytoplasm] + 0.000223 Heme O [cytoplasm] + 0.092056 L-Histidine [cytoplasm] + 0.282306 L-Isoleucine [cytoplasm] + 0.18569 potassium [cytoplasm] + 0.437778 L-Leucine [cytoplasm] + 3e-06 lipoate (protein bound) [cytoplasm] + 0.333448 L-Lysine [cytoplasm] + 3.1e-05 Malonyl-CoA [cytoplasm] + 0.149336 L-Methionine [cytoplasm] + 0.008253 magnesium [cytoplasm] + 0.000223 5,10-Methylenetetrahydrofolate [cytoplasm] + 0.000658 Mn2+ [cytoplasm] + 7e-06 Molybdate [cytoplasm] + 7e-06 molybdopterin cytosine dinucleotide [cytoplasm] + 7e-06 molybdopterin guanine dinucleotide [cytoplasm] + 0.000223 Menaquinol 8 [cytoplasm] + 0.001345 two linked disacharide tripeptide murein units (uncrosslinked, middle of chain) [periplasm] + 0.000605 two disacharide linked murein units, tripeptide crosslinked tetrapeptide (A2pm->D-ala) (middle of chain) [periplasm] + 0.005381 two linked disacharide tetrapeptide murein units (uncrosslinked, middle of chain) [periplasm] + 0.005448 two disacharide linked murein units, tetrapeptide corsslinked tetrapeptide (A2pm->D-ala) (middle of chain) [periplasm] + 0.000673 three disacharide linked murein units (tetrapeptide crosslinked tetrapeptide (A2pm->D-ala) & tetrapeptide corsslinked tetrapeptide (A2pm->D-ala)) (middle of chain) [periplasm] + 0.001787 Nicotinamide adenine dinucleotide [cytoplasm] + 4.5e-05 Nicotinamide adenine dinucleotide - reduced [cytoplasm] + 0.000112 Nicotinamide adenine dinucleotide phosphate [cytoplasm] + 0.000335 Nicotinamide adenine dinucleotide phosphate - reduced [cytoplasm] + 0.012379 Ammonium [cytoplasm] + 0.000307 nickel [cytoplasm] + 0.012366 phosphatidylethanolamine (dihexadecanoyl, n-C16:0) [cytoplasm] + 0.031798 phosphatidylethanolamine (dihexadecanoyl, n-C16:0) [periplasm] + 0.009618 phosphatidylethanolamine (dihexadec-9enoyl, n-C16:1) [cytoplasm] + 0.024732 phosphatidylethanolamine (dihexadec-9enoyl, n-C16:1) [periplasm] + 0.004957 phosphatidylethanolamine (dioctadec-11-enoyl, n-C18:1) [cytoplasm] + 0.012747 phosphatidylethanolamine (dioctadec-11-enoyl, n-C18:1) [periplasm] + 0.005707 Phosphatidylglycerol (dihexadecanoyl, n-C16:0) [cytoplasm] + 0.004892 Phosphatidylglycerol (dihexadecanoyl, n-C16:0) [periplasm] + 0.004439 Phosphatidylglycerol (dihexadec-9-enoyl, n-C16:1) [cytoplasm] + 0.003805 Phosphatidylglycerol (dihexadec-9-enoyl, n-C16:1) [periplasm] + 0.002288 Phosphatidylglycerol (dioctadec-11-enoyl, n-C18:1) [cytoplasm] + 0.001961 Phosphatidylglycerol (dioctadec-11-enoyl, n-C18:1) [periplasm] + 0.180021 L-Phenylalanine [cytoplasm] + 0.000223 Protoheme [cytoplasm] + 0.214798 L-Proline [cytoplasm] + 0.03327 Putrescine [cytoplasm] + 0.000223 Pyridoxal 5'-phosphate [cytoplasm] + 0.000223 Ubiquinol-8 [cytoplasm] + 0.000223 Riboflavin [cytoplasm] + 0.209684 L-Serine [cytoplasm] + 0.000223 Siroheme [cytoplasm] + 0.004126 Sulfate [cytoplasm] + 0.006744 Spermidine [cytoplasm] + 9.8e-05 Succinyl-CoA [cytoplasm] + 0.000223 5,6,7,8-Tetrahydrofolate [cytoplasm] + 0.000223 Thiamine diphosphate [cytoplasm] + 0.246506 L-Threonine [cytoplasm] + 0.055234 L-Tryptophan [cytoplasm] + 0.133993 L-Tyrosine [cytoplasm] + 5.5e-05 Undecaprenyl diphosphate [cytoplasm] + 0.140101 UTP [cytoplasm] + 0.411184 L-Valine [cytoplasm] + 0.000324 Zinc [cytoplasm] => 53.95 ADP [cytoplasm] + 53.95 H+ [cytoplasm] + 53.9459 Phosphate [cytoplasm] + 0.749831 Diphosphate [cytoplasm]

Biomass reaction E. coli biomass objective function (iJO1366) - core - with 53.95 GAM estimate: 0.000223 10-Formyltetrahydrofolate [cytoplasm] + 2.6e-05 [2Fe-2S] iron-sulfur cluster [cytoplasm] + 0.000223 2-Octaprenyl-6-hydroxyphenol [cytoplasm] + 0.00026 [4Fe-4S] iron-sulfur cluster [cytoplasm] + 0.513689 L-Alanine [cytoplasm] + 0.000223 S-Adenosyl-L-methionine [cytoplasm] + 0.295792 L-Arginine [cytoplasm] + 0.241055 L-Asparagine [cytoplasm] + 0.241055 L-Aspartate [cytoplasm] + 54.1248 ATP [cytoplasm] + 0.000122 bis-molybdopterin guanine dinucleotide [cytoplasm] + 2e-06 Biotin [cytoplasm] + 0.005205 Calcium [cytoplasm] + 0.005205 Chloride [cytoplasm] + 0.000576 Coenzyme A [cytoplasm] + 2.5e-05 Co2+ [cytoplasm] + 0.133508 CTP [cytoplasm] + 0.000709 Cu2+ [cytoplasm] + 0.09158 L-Cysteine [cytoplasm] + 0.026166 dATP [cytoplasm] + 0.027017 dCTP [cytoplasm] + 0.027017 dGTP [cytoplasm] + 0.026166 dTTP [cytoplasm] + 0.000223 Flavin adenine dinucleotide oxidized [cytoplasm] + 0.006715 Fe2+ [cytoplasm] + 0.007808 Fe3+ [cytoplasm] + 0.26316 L-Glutamine [cytoplasm] + 0.26316 L-Glutamate [cytoplasm] + 0.612638 Glycine [cytoplasm] + 0.215096 GTP [cytoplasm] + 48.6015 H2O [cytoplasm] + 0.094738 L-Histidine [cytoplasm] + 0.290529 L-Isoleucine [cytoplasm] + 0.195193 potassium [cytoplasm] + 0.019456 KDO(2)-lipid IV(A) [extracellular] + 0.450531 L-Leucine [cytoplasm] + 0.343161 L-Lysine [cytoplasm] + 0.153686 L-Methionine [cytoplasm] + 0.008675 magnesium [cytoplasm] + 0.000223 5,10-Methylenetetrahydrofolate [cytoplasm] + 0.000691 Mn2+ [cytoplasm] + 7e-06 Molybdate [cytoplasm] + 0.013894 two disacharide linked murein units, pentapeptide crosslinked tetrapeptide (A2pm->D-ala) (middle of chain) [periplasm] + 0.001831 Nicotinamide adenine dinucleotide [cytoplasm] + 0.000447 Nicotinamide adenine dinucleotide phosphate [cytoplasm] + 0.013013 Ammonium [cytoplasm] + 0.000323 nickel [cytoplasm] + 0.017868 phosphatidylethanolamine (dihexadecanoyl, n-C16:0) [cytoplasm] + 0.045946 phosphatidylethanolamine (dihexadecanoyl, n-C16:0) [periplasm] + 0.054154 phosphatidylethanolamine (dihexadec-9enoyl, n-C16:1) [cytoplasm] + 0.02106 phosphatidylethanolamine (dihexadec-9enoyl, n-C16:1) [periplasm] + 0.185265 L-Phenylalanine [cytoplasm] + 0.000223 Protoheme [cytoplasm] + 0.221055 L-Proline [cytoplasm] + 0.000223 Pyridoxal 5'-phosphate [cytoplasm] + 0.000223 Riboflavin [cytoplasm] + 0.215792 L-Serine [cytoplasm] + 0.000223 Siroheme [cytoplasm] + 0.004338 Sulfate [cytoplasm] + 0.000223 5,6,7,8-Tetrahydrofolate [cytoplasm] + 0.000223 Thiamine diphosphate [cytoplasm] + 0.253687 L-Threonine [cytoplasm] + 0.056843 L-Tryptophan [cytoplasm] + 0.137896 L-Tyrosine [cytoplasm] + 5.5e-05 Undecaprenyl diphosphate [cytoplasm] + 0.144104 UTP [cytoplasm] + 0.423162 L-Valine [cytoplasm] + 0.000341 Zinc [cytoplasm] => 53.95 ADP [cytoplasm] + 53.95 H+ [cytoplasm] + 53.9457 Phosphate [cytoplasm] + 0.773903 Diphosphate [cytoplasm]